A KEGG organism pathway
Organism: Dehalococcoides mccartyi 195 (Prokaryotes > Bacteria > Chloroflexota > Dehalococcoides)
Genes are placed on KEGG's reference pathway by orthology. The organism may not use every step.

Reactions
- 1-Acylglycerol => Glycerol. 1-Acylglycerol + H2O <=> Glycerol + Fatty acid (R01351, EC 3.1.1.23). Catalysed by acylglycerol lipase: DET0149.
- Acyl phosphate + sn-Glycerol 3-phosphate => 1-Acyl-sn-glycerol 3-phosphate. Acyl phosphate + sn-Glycerol 3-phosphate <=> 1-Acyl-sn-glycerol 3-phosphate + Orthophosphate (R12241, EC 2.3.1.275). Catalysed by acyl phosphate:glycerol-3-phosphate acyltransferase: DET0008, DET0965, DET1396, DET1445, DET1611.
- Acyl-[acyl-carrier protein] => Acyl phosphate. Acyl-[acyl-carrier protein] + Orthophosphate <=> Acyl phosphate + Acyl-carrier protein (R12240, EC 2.3.1.274). Catalysed by phosphate acyltransferase: plsX (DET0543).

Compounds on the reference map, across all species
UDP-glucose; Acyl-CoA; sn-Glycerol 3-phosphate; D-Glucose 1-phosphate; Glycerone phosphate; Glycerol; Fatty acid; Acyl-[acyl-carrier protein]; Glycerone; 3-Phospho-D-glycerate; D-Glycerate; Phosphatidate; Triacylglycerol; D-Glyceraldehyde; 2-Phospho-D-glycerate; 1,2-Diacyl-sn-glycerol; 1-Acyl-sn-glycerol 3-phosphate; 3-Hydroxypropanal; 1-Acylglycerol; Acyl phosphate; Propane-1,3-diol; 1,2-Diacyl-3-beta-D-galactosyl-sn-glycerol; 3-D-Glucosyl-1,2-diacylglycerol; 2-Acyl-3-O-(beta-D-galactosyl)-sn-glycerol; 1,2-Diacyl-3-[3-(alpha-D-N-acetylneuraminyl)-beta-D-galactosyl]-sn-glycerol; 3-beta-D-Galactosyl-sn-glycerol; Digalactosyl-diacylglycerol; Acyl1-monogalactosyl-diacylglycerol; Diglucosyldiacylglycerol; Glycerophosphoglycoglycerolipid; Lipoteichoic acid; 1,2-Diacyl-3-alpha-D-glucosyl-sn-glycerol; alpha-Kojibiosyldiacylglycerol; UDP-6-sulfoquinovose; Sulfoquinovosyldiacylglycerol; Glycerophosphoglycoglycerolipid; Lipoteichoic acid; 1,2-Diacyl-3-O-[beta-D-galactosyl-(1->6)-beta-D-galactosyl]-sn-glycerol

This pathway is Glycerolipid metabolism - Dehalococcoides mccartyi 195.
KEGG pathway det00561
Class: Metabolism > Lipid metabolism

Related pathways
- Glycolysis / Gluconeogenesis; Glycerophospholipid metabolism
